Pathway: Microbial metabolism in diverse environments - Qipengyuania aurantiaca (part 2 of 2)
KEGG pathway qar01120
Organism: Qipengyuania aurantiaca (Prokaryotes > Bacteria > Alphaproteobacteria > Qipengyuania)
The steps and any description are KEGG's general ones. This genome's genes are matched to them by orthology.
Only part of this genome's gene assignments is listed here.

Further reactions:
  L-Glutamate <=> 2-Oxoglutarate. L-Glutamate + NAD+ + H2O <=> 2-Oxoglutarate + Ammonia + NADH + H+ (R00243, EC 1.4.1.2). Catalysed by glutamate dehydrogenase: K3148_05890.
  2-Oxoglutarate <=> Succinyl-CoA. 2-Oxoglutarate + CoA + NAD+ <=> Succinyl-CoA + CO2 + NADH + H+ (R08549, EC 1.2.1.105). Catalysed by 2-oxoglutarate dehydrogenase E1 component: K3148_11375; dihydrolipoyl dehydrogenase: lpdA; 2-oxoglutarate dehydrogenase E2 component (dihydrolipoamide succinyltransferase): odhB (K3148_11370).
  L-Glutamate <=> L-Glutamyl-tRNA(Glu). tRNA(Glu) + L-Glutamate + ATP <=> L-Glutamyl-tRNA(Glu) + Diphosphate + AMP (R05578, EC 6.1.1.17). Catalysed by glutamyl-tRNA synthetase: gltX (K3148_03990), gltX (K3148_12625).
  5-Aminolevulinate <=> Porphobilinogen. 2 5-Aminolevulinate <=> Porphobilinogen + 2 H2O (R00036, EC 4.2.1.24). Catalysed by porphobilinogen synthase: hemB (K3148_05230).
  Porphobilinogen <=> Hydroxymethylbilane. 4 Porphobilinogen + H2O <=> Hydroxymethylbilane + 4 Ammonia (R00084, EC 2.5.1.61). Catalysed by hydroxymethylbilane synthase: hemC (K3148_01420).
  Hydroxymethylbilane <=> Uroporphyrinogen III. Hydroxymethylbilane <=> Uroporphyrinogen III + H2O (R03165, EC 4.2.1.75). Catalysed by uroporphyrinogen-III synthase: K3148_01415.
  Uroporphyrinogen III <=> Precorrin 2. 2 S-Adenosyl-L-methionine + Uroporphyrinogen III <=> 2 S-Adenosyl-L-homocysteine + Precorrin 2 (R03194, EC 2.1.1.107). Catalysed by uroporphyrin-III C-methyltransferase / precorrin-2 dehydrogenase / sirohydrochlorin ferrochelatase: cysG (K3148_03030).
  Precorrin 2 <=> Sirohydrochlorin. Precorrin 2 + NAD+ <=> Sirohydrochlorin + NADH + H+ (R03947, EC 1.3.1.76). Catalysed by uroporphyrin-III C-methyltransferase / precorrin-2 dehydrogenase / sirohydrochlorin ferrochelatase: cysG.
  Isocitrate <=> Glyoxylate. Isocitrate <=> Succinate + Glyoxylate (R00479, EC 4.1.3.1). Catalysed by isocitrate/methylisocitrate lyase: K3148_00145.
  3-Phospho-D-glycerate <=> 3-Phosphonooxypyruvate. 3-Phospho-D-glycerate + NAD+ <=> 3-Phosphonooxypyruvate + NADH + H+ (R01513, EC 1.1.1.95). Catalysed by D-3-phosphoglycerate dehydrogenase / 2-oxoglutarate reductase: serA (K3148_02425).
  D-Fructose 6-phosphate <=> D-Fructose 1,6-bisphosphate. Diphosphate + D-Fructose 6-phosphate <=> Orthophosphate + D-Fructose 1,6-bisphosphate (R00764, EC 2.7.1.90). Catalysed by diphosphate-dependent phosphofructokinase: K3148_01945.
  D-Ribose 5-phosphate <=> 5-Phospho-alpha-D-ribose 1-diphosphate. ATP + D-Ribose 5-phosphate <=> AMP + 5-Phospho-alpha-D-ribose 1-diphosphate (R01049, EC 2.7.6.1). Catalysed by ribose-phosphate pyrophosphokinase: K3148_04730.
  L-Serine <=> O-Acetyl-L-serine. L-Serine + Acetyl-CoA <=> O-Acetyl-L-serine + CoA (R00586, EC 2.3.1.30). Catalysed by serine O-acetyltransferase: K3148_01105.
  Hydrogen sulfide + O-Acetyl-L-serine <=> Acetate + L-Cysteine. O-Acetyl-L-serine + Hydrogen sulfide <=> L-Cysteine + Acetate (R00897, EC 2.5.1.47). Catalysed by cysteine synthase: K3148_01685, cysK (K3148_12065).
  L-Serine <=> 5,10-Methylenetetrahydromethanopterin. L-Serine + 5,6,7,8-Tetrahydromethanopterin <=> 5,10-Methylenetetrahydromethanopterin + Glycine + H2O (R09099, EC 2.1.2.1). Catalysed by glycine hydroxymethyltransferase: K3148_11810.
  2-Phospho-D-glycerate <=> 3-Phospho-D-glycerate (R01518, EC 5.4.2.11). Catalysed by 2,3-bisphosphoglycerate-dependent phosphoglycerate mutase: gpmA (K3148_04920).
  alpha-D-Glucose 6-phosphate <=> beta-D-Fructose 6-phosphate (R02740, EC 5.3.1.9). Catalysed by glucose-6-phosphate isomerase: pgi.
  4-Maleylacetoacetate <=> 4-Fumarylacetoacetate (R03181, EC 5.2.1.2). Catalysed by maleylacetoacetate isomerase: maiA (K3148_01470).
  S-(Hydroxymethyl)glutathione <=> S-Formylglutathione. S-(Hydroxymethyl)glutathione + NAD+ <=> S-Formylglutathione + NADH + H+ (R06983, EC 1.1.1.284). Catalysed by S-(hydroxymethyl)glutathione dehydrogenase / alcohol dehydrogenase: K3148_03345, K3148_06925.
  S-Formylglutathione <=> Formate. S-Formylglutathione + H2O <=> Formate + Glutathione (R00527, EC 3.1.2.12). Catalysed by S-formylglutathione hydrolase: fghA (K3148_06910).
  L-Aspartate 4-semialdehyde <=> (2S,4S)-4-Hydroxy-2,3,4,5-tetrahydrodipicolinate. L-Aspartate 4-semialdehyde + Pyruvate <=> (2S,4S)-4-Hydroxy-2,3,4,5-tetrahydrodipicolinate + H2O (R10147, EC 4.3.3.7). Catalysed by 4-hydroxy-tetrahydrodipicolinate synthase: dapA (K3148_11575).
  Pimeloyl-CoA <=> 6-Carboxyhex-2-enoyl-CoA. Pimeloyl-CoA + NAD+ <=> 6-Carboxyhex-2-enoyl-CoA + NADH + H+ (R05311, EC 1.3.1.62). Catalysed by pimeloyl-CoA dehydrogenase large subunit: K3148_05620; pimeloyl-CoA dehydrogenase small subunit: K3148_05625.
  3-Oxopimeloyl-CoA <=> Glutaryl-CoA. 3-Oxopimeloyl-CoA + CoA <=> Glutaryl-CoA + Acetyl-CoA (R05586, EC 2.3.1.16). Catalysed by acetyl-CoA acyltransferase: K3148_01960, K3148_06115.
  Xanthine <=> Urate. Xanthine + NAD+ + H2O <=> Urate + NADH + H+ (R02103, EC 1.17.1.4). Catalysed by xanthine dehydrogenase YagR molybdenum-binding subunit: K3148_00390; xanthine dehydrogenase YagS FAD-binding subunit: K3148_00395; xanthine dehydrogenase YagT iron-sulfur-binding subunit: K3148_00400.
  Ammonia <=> L-Glutamine. ATP + L-Glutamate + Ammonia <=> ADP + Orthophosphate + L-Glutamine (R00253, EC 6.3.1.2). Catalysed by glutamine synthetase: glnA (K3148_01755).
  Acrylic acid <=> Acrylamide. Acrylic acid + Ammonia <=> Acrylamide + H2O (R05551, EC 3.5.1.4). Catalysed by amidase: K3148_11345.
  3'-Phosphoadenylyl sulfate <=> Adenylyl sulfate. 3'-Phosphoadenylyl sulfate + H2O <=> Adenylyl sulfate + Orthophosphate (R00508, EC 3.1.3.7). Catalysed by 3'(2'), 5'-bisphosphate nucleotidase: K3148_08625.
  O-Succinyl-L-homoserine + Hydrogen sulfide <=> L-Homocysteine + Succinate (R01288, EC 2.5.1.-). Catalysed by O-succinylhomoserine sulfhydrylase: metZ (K3148_00465).
  Hydrogen sulfide <=> Polysulfide. n Hydrogen sulfide + n Quinone <=> Polysulfide + n Hydroquinone (R10152, EC 1.8.5.4). Catalysed by sulfide:quinone oxidoreductase: K3148_09180.
  Thiosulfate <=> Sulfite. Thiosulfate + Cyanide ion <=> Sulfite + Thiocyanate (R01931, EC 2.8.1.1). Catalysed by thiosulfate/3-mercaptopyruvate sulfurtransferase: K3148_09120.
  D-Glucose 1-phosphate <=> UDP-glucose. UTP + D-Glucose 1-phosphate <=> Diphosphate + UDP-glucose (R00289, EC 2.7.7.9). Catalysed by UTP--glucose-1-phosphate uridylyltransferase: galU (K3148_06010).
  UDP-glucose <=> UDP-glucuronate. UDP-glucose + H2O + 2 NAD+ <=> UDP-glucuronate + 2 NADH + 2 H+ (R00286, EC 1.1.1.22). Catalysed by UDPglucose 6-dehydrogenase: K3148_02195.
  O-Phospho-L-serine <=> L-Serine. O-Phospho-L-serine + H2O <=> L-Serine + Orthophosphate (R00582, EC 3.1.3.3). Catalysed by phosphoserine phosphatase: serB (K3148_13705).
  Ethanol <=> Acetaldehyde. Ethanol + NAD+ <=> Acetaldehyde + NADH + H+ (R00754, EC 1.1.1.1). Catalysed by S-(hydroxymethyl)glutathione dehydrogenase / alcohol dehydrogenase: K3148_03345, K3148_06925.
  D-Fructose 1-phosphate <=> Glycerone phosphate. D-Fructose 1-phosphate <=> Glycerone phosphate + D-Glyceraldehyde (R02568, EC 4.1.2.13). Catalysed by fructose-bisphosphate aldolase, class I: K3148_00215, K3148_03770.
  beta-D-Glucose <=> beta-D-Glucose 6-phosphate. ATP + beta-D-Glucose <=> ADP + beta-D-Glucose 6-phosphate (R01600, EC 2.7.1.2). Catalysed by glucokinase: glk (K3148_02530).
  alpha-D-Glucose <=> alpha-D-Glucose 6-phosphate. ATP + alpha-D-Glucose <=> ADP + alpha-D-Glucose 6-phosphate (R01786, EC 2.7.1.2). Catalysed by glucokinase: glk.
  Cholesterol <=> Cholest-4-en-3-one. Cholesterol + Oxygen <=> Cholest-4-en-3-one + Hydrogen peroxide (R01459, EC 1.1.3.6). Catalysed by cholesterol oxidase: K3148_10520.
  Pyridoxamine <=> Pyridoxal. Pyridoxamine + H2O + Oxygen <=> Pyridoxal + Ammonia + Hydrogen peroxide (R01710, EC 1.4.3.5). Catalysed by pyridoxamine 5'-phosphate oxidase: pdxH (K3148_05055), K3148_10115.
  Pyridoxine <=> Pyridoxal. Pyridoxine + Oxygen <=> Pyridoxal + Hydrogen peroxide (R01711, EC 1.4.3.5). Catalysed by pyridoxamine 5'-phosphate oxidase: pdxH, K3148_10115.
  L-Homoserine <=> O-Phospho-L-homoserine. ATP + L-Homoserine <=> ADP + O-Phospho-L-homoserine (R01771, EC 2.7.1.39). Catalysed by homoserine kinase type II: K3148_01855.
  O-Phospho-L-homoserine <=> L-Threonine. O-Phospho-L-homoserine + H2O <=> L-Threonine + Orthophosphate (R01466, EC 4.2.3.1). Catalysed by threonine synthase: thrC (K3148_09905).
  L-Threonine <=> Glycine. L-Threonine <=> Glycine + Acetaldehyde (R00751, EC 4.1.2.48). Catalysed by threonine aldolase: K3148_04885.
  L-Homoserine <=> L-Aspartate 4-semialdehyde. L-Homoserine + NAD+ <=> L-Aspartate 4-semialdehyde + NADH + H+ (R01773, EC 1.1.1.3). Catalysed by homoserine dehydrogenase: K3148_04750.
  L-Homoserine <=> L-Aspartate 4-semialdehyde. L-Homoserine + NADP+ <=> L-Aspartate 4-semialdehyde + NADPH + H+ (R01775, EC 1.1.1.3). Catalysed by homoserine dehydrogenase: K3148_04750.
  L-Homoserine <=> O-Succinyl-L-homoserine. Succinyl-CoA + L-Homoserine <=> CoA + O-Succinyl-L-homoserine (R01777, EC 2.3.1.46). Catalysed by homoserine O-acetyltransferase/O-succinyltransferase: K3148_06145.
  N-Succinyl-LL-2,6-diaminoheptanedioate <=> LL-2,6-Diaminoheptanedioate. N-Succinyl-LL-2,6-diaminoheptanedioate + H2O <=> Succinate + LL-2,6-Diaminoheptanedioate (R02734, EC 3.5.1.18). Catalysed by succinyl-diaminopimelate desuccinylase: dapE (K3148_07890).
  LL-2,6-Diaminoheptanedioate <=> meso-2,6-Diaminoheptanedioate (R02735, EC 5.1.1.7). Catalysed by diaminopimelate epimerase: dapF (K3148_10705).
  meso-2,6-Diaminoheptanedioate <=> L-Lysine. meso-2,6-Diaminoheptanedioate <=> L-Lysine + CO2 (R00451, EC 4.1.1.20). Catalysed by diaminopimelate decarboxylase: lysA (K3148_09160), K3148_12890.
  D-Allose 6-phosphate <=> D-Allulose 6-phosphate (R09030, EC 5.3.1.6). Catalysed by ribose 5-phosphate isomerase B: rpiB.
  7-Methyl-3-oxo-6-octenoyl-CoA <=> 5-Methylhex-4-enoyl-CoA + Acetyl-CoA. 7-Methyl-3-oxo-6-octenoyl-CoA + CoA <=> 5-Methylhex-4-enoyl-CoA + Acetyl-CoA (R08091, EC 2.3.1.16). Catalysed by acetyl-CoA acyltransferase: K3148_01960, K3148_06115.
  (2E)-5-Methylhexa-2,4-dienoyl-CoA <=> 3-Hydroxy-5-methylhex-4-enoyl-CoA. (2E)-5-Methylhexa-2,4-dienoyl-CoA + H2O <=> 3-Hydroxy-5-methylhex-4-enoyl-CoA (R08093, EC 4.2.1.17). Catalysed by enoyl-CoA hydratase: K3148_02935.
  5-Methyl-3-oxo-4-hexenoyl-CoA <=> 3-Methylcrotonyl-CoA. 5-Methyl-3-oxo-4-hexenoyl-CoA + CoA <=> 3-Methylcrotonyl-CoA + Acetyl-CoA (R08095, EC 2.3.1.16). Catalysed by acetyl-CoA acyltransferase: K3148_01960, K3148_06115.
  O-Phospho-L-serine <=> 3-Phosphonooxypyruvate. O-Phospho-L-serine + 2-Oxoglutarate <=> 3-Phosphonooxypyruvate + L-Glutamate (R04173, EC 2.6.1.52). Catalysed by phosphoserine aminotransferase: K3148_02430.
  2,3,4,5-Tetrahydrodipicolinate <=> (2S,4S)-4-Hydroxy-2,3,4,5-tetrahydrodipicolinate. 2,3,4,5-Tetrahydrodipicolinate + NAD+ + H2O <=> (2S,4S)-4-Hydroxy-2,3,4,5-tetrahydrodipicolinate + NADH + H+ (R04198, EC 1.17.1.8). Catalysed by 4-hydroxy-tetrahydrodipicolinate reductase: dapB (K3148_07910).
  2,3,4,5-Tetrahydrodipicolinate <=> (2S,4S)-4-Hydroxy-2,3,4,5-tetrahydrodipicolinate. 2,3,4,5-Tetrahydrodipicolinate + NADP+ + H2O <=> (2S,4S)-4-Hydroxy-2,3,4,5-tetrahydrodipicolinate + NADPH + H+ (R04199, EC 1.17.1.8). Catalysed by 4-hydroxy-tetrahydrodipicolinate reductase: dapB.
  Protoanemonin <=> cis-Acetylacrylate. Protoanemonin + H2O <=> cis-Acetylacrylate (R05510, EC 3.1.1.45). Catalysed by carboxymethylenebutenolidase: K3148_05325, K3148_07065.
  2,3,4,5-Tetrahydrodipicolinate <=> N-Succinyl-2-L-amino-6-oxoheptanedioate. Succinyl-CoA + 2,3,4,5-Tetrahydrodipicolinate + H2O <=> CoA + N-Succinyl-2-L-amino-6-oxoheptanedioate (R04365, EC 2.3.1.117). Catalysed by 2,3,4,5-tetrahydropyridine-2,6-dicarboxylate N-succinyltransferase: dapD (K3148_03355).
  N-Succinyl-LL-2,6-diaminoheptanedioate <=> N-Succinyl-2-L-amino-6-oxoheptanedioate. N-Succinyl-LL-2,6-diaminoheptanedioate + 2-Oxoglutarate <=> N-Succinyl-2-L-amino-6-oxoheptanedioate + L-Glutamate (R04475, EC 2.6.1.17). Catalysed by acetylornithine/N-succinyldiaminopimelate aminotransferase: K3148_04590.
  cis-4-Carboxymethylenebut-2-en-4-olide <=> 2-Maleylacetate. cis-4-Carboxymethylenebut-2-en-4-olide + H2O <=> 2-Maleylacetate (R03893, EC 3.1.1.45). Catalysed by carboxymethylenebutenolidase: K3148_05325, K3148_07065.
  1,2-Dichloroethane <=> 2-Chloroethanol. 1,2-Dichloroethane + H2O <=> 2-Chloroethanol + Hydrochloric acid (R05284, EC 3.8.1.5). Catalysed by haloalkane dehalogenase: K3148_12520.
  Chloroacetaldehyde <=> Chloroacetic acid. Chloroacetaldehyde + NAD+ + H2O <=> Chloroacetic acid + NADH + H+ (R05286, EC 1.2.1.3). Catalysed by aldehyde dehydrogenase (NAD+): K3148_07675.
  trans-1,3-Dichloropropene <=> trans-3-Chloro-2-propene-1-ol. trans-1,3-Dichloropropene + H2O <=> trans-3-Chloro-2-propene-1-ol + Hydrochloric acid (R05367, EC 3.8.1.5). Catalysed by haloalkane dehalogenase: K3148_12520.
  trans-3-Chloro-2-propene-1-ol <=> trans-3-Chloroallyl aldehyde. trans-3-Chloro-2-propene-1-ol + NAD+ <=> trans-3-Chloroallyl aldehyde + NADH + H+ (R05233, EC 1.1.1.1). Catalysed by S-(hydroxymethyl)glutathione dehydrogenase / alcohol dehydrogenase: K3148_03345, K3148_06925.
  trans-3-Chloroallyl aldehyde <=> trans-3-Chloroacrylic acid. trans-3-Chloroallyl aldehyde + H2O <=> trans-3-Chloroacrylic acid + 2 H+ (R05237, EC 1.2.1.3). Catalysed by aldehyde dehydrogenase (NAD+): K3148_07675.
  cis-1,3-Dichloropropene <=> cis-3-Chloro-2-propene-1-ol. cis-1,3-Dichloropropene + H2O <=> cis-3-Chloro-2-propene-1-ol + Hydrochloric acid (R05368, EC 3.8.1.5). Catalysed by haloalkane dehalogenase: K3148_12520.
  cis-3-Chloro-2-propene-1-ol <=> cis-3-Chloroallyl aldehyde. cis-3-Chloro-2-propene-1-ol + NAD+ <=> cis-3-Chloroallyl aldehyde + NADH + H+ (R05234, EC 1.1.1.1). Catalysed by S-(hydroxymethyl)glutathione dehydrogenase / alcohol dehydrogenase: K3148_03345, K3148_06925.
  cis-3-Chloroallyl aldehyde <=> cis-3-Chloroacrylic acid. cis-3-Chloroallyl aldehyde + H2O <=> cis-3-Chloroacrylic acid + 2 H+ (R05238, EC 1.2.1.3). Catalysed by aldehyde dehydrogenase (NAD+): K3148_07675.
  1,3,4,6-Tetrachloro-1,4-cyclohexadiene <=> 2,4,5-Trichloro-2,5-cyclohexadiene-1-ol. 1,3,4,6-Tetrachloro-1,4-cyclohexadiene + H2O <=> 2,4,5-Trichloro-2,5-cyclohexadiene-1-ol + Hydrochloric acid (R05369, EC 3.8.1.5). Catalysed by haloalkane dehalogenase: K3148_12520.
  2,4,5-Trichloro-2,5-cyclohexadiene-1-ol <=> 2,5-Dichloro-2,5-cyclohexadiene-1,4-diol. 2,4,5-Trichloro-2,5-cyclohexadiene-1-ol + H2O <=> 2,5-Dichloro-2,5-cyclohexadiene-1,4-diol + Hydrochloric acid (R05370, EC 3.8.1.5). Catalysed by haloalkane dehalogenase: K3148_12520.
  Benzoylacetyl-CoA <=> Benzoyl-CoA. Benzoylacetyl-CoA + CoA <=> Benzoyl-CoA + Acetyl-CoA (R05506, EC 2.3.1.16). Catalysed by acetyl-CoA acyltransferase: K3148_01960, K3148_06115.
  Phenylpropanoate <=> cis-3-(Carboxy-ethyl)-3,5-cyclo-hexadiene-1,2-diol. Phenylpropanoate + Oxygen + NADH + H+ <=> cis-3-(Carboxy-ethyl)-3,5-cyclo-hexadiene-1,2-diol + NAD+ (R06782, EC 1.14.12.19). Catalysed by 3-phenylpropionate/trans-cinnamate dioxygenase ferredoxin reductase component: K3148_05885.
  cis-2-Chloro-4-carboxymethylenebut-2-en-1,4-olide <=> 2-Chloromaleylacetate. cis-2-Chloro-4-carboxymethylenebut-2-en-1,4-olide + H2O <=> 2-Chloromaleylacetate (R05511, EC 3.1.1.45). Catalysed by carboxymethylenebutenolidase: K3148_05325, K3148_07065.
  trans-4-Carboxymethylenebut-2-en-4-olide <=> 2-Maleylacetate. trans-4-Carboxymethylenebut-2-en-4-olide + H2O <=> 2-Maleylacetate (R06838, EC 3.1.1.45). Catalysed by carboxymethylenebutenolidase: K3148_05325, K3148_07065.
  2,5-Dichloro-carboxymethylenebut-2-en-4-olide <=> 2,5-Dichloro-4-oxohex-2-enedioate. 2,5-Dichloro-carboxymethylenebut-2-en-4-olide + H2O <=> 2,5-Dichloro-4-oxohex-2-enedioate (R06835, EC 3.1.1.45). Catalysed by carboxymethylenebutenolidase: K3148_05325, K3148_07065.
  1-Hydroxymethylnaphthalene <=> 1-Naphthaldehyde. 1-Hydroxymethylnaphthalene + NAD+ <=> 1-Naphthaldehyde + NADH + H+ (R06917, EC 1.1.1.1). Catalysed by S-(hydroxymethyl)glutathione dehydrogenase / alcohol dehydrogenase: K3148_03345, K3148_06925.
  (2-Naphthyl)methanol <=> 2-Naphthaldehyde. (2-Naphthyl)methanol + NAD+ <=> 2-Naphthaldehyde + NADH + H+ (R06927, EC 1.1.1.1). Catalysed by S-(hydroxymethyl)glutathione dehydrogenase / alcohol dehydrogenase: K3148_03345, K3148_06925.
  2-Phenylacetamide <=> Phenylacetic acid. 2-Phenylacetamide + H2O <=> Phenylacetic acid + Ammonia (R02540, EC 3.5.1.4). Catalysed by amidase: K3148_11345.
  Phenylacetonitrile <=> Phenylacetic acid. Phenylacetonitrile + 2 H2O <=> Phenylacetic acid + Ammonia (R07855, EC 3.5.5.1). Catalysed by nitrilase: K3148_13440.
  beta-1,2,3,4,5,6-Hexachlorocyclohexane <=> beta-2,3,4,5,6-Pentachlorocyclohexanol. beta-1,2,3,4,5,6-Hexachlorocyclohexane + H2O <=> beta-2,3,4,5,6-Pentachlorocyclohexanol + Hydrochloric acid (R07669, EC 3.8.1.5). Catalysed by haloalkane dehalogenase: K3148_12520.
  beta-2,3,4,5,6-Pentachlorocyclohexanol <=> beta-2,3,5,6-Tetrachloro-1,4-cyclohexanediol. beta-2,3,4,5,6-Pentachlorocyclohexanol + H2O <=> beta-2,3,5,6-Tetrachloro-1,4-cyclohexanediol + Hydrochloric acid (R07670, EC 3.8.1.5). Catalysed by haloalkane dehalogenase: K3148_12520.
  Thiobenzamide <=> Thiobenzamide S-oxide. Thiobenzamide + Oxygen + NADPH + H+ <=> Thiobenzamide S-oxide + NADP+ + H2O (R07836, EC 1.14.13.-). Catalysed by monooxygenase: K3148_02735.
  Thiobenzamide S-oxide <=> Thiobenzamide S,S-dioxide. Thiobenzamide S-oxide + NADPH + H+ + Oxygen <=> Thiobenzamide S,S-dioxide + NADP+ + H2O (R07837, EC 1.14.13.-). Catalysed by monooxygenase: K3148_02735.
  Benzonitrile <=> Benzoate. Benzonitrile + 2 H2O <=> Benzoate + Ammonia (R05591, EC 3.5.5.1). Catalysed by nitrilase: K3148_13440.
  Benzamide <=> Benzoate. Benzamide + H2O <=> Benzoate + Ammonia (R05590, EC 3.5.1.4). Catalysed by amidase: K3148_11345.
  5-Fluoromuconolactone <=> 2-Maleylacetate. 5-Fluoromuconolactone + H2O <=> 2-Maleylacetate + Hydrofluoric acid (R08120, EC 3.1.1.45). Catalysed by carboxymethylenebutenolidase: K3148_05325, K3148_07065.
  4-Fluoromuconolactone <=> 2-Maleylacetate. 4-Fluoromuconolactone + H2O <=> 2-Maleylacetate + Hydrofluoric acid (R08121, EC 3.1.1.45). Catalysed by carboxymethylenebutenolidase: K3148_05325, K3148_07065.
  2,3,5-Trichlorodienelactone <=> 2,3,5-Trichloromaleylacetate. 2,3,5-Trichlorodienelactone + H2O <=> 2,3,5-Trichloromaleylacetate (R09136, EC 3.1.1.45). Catalysed by carboxymethylenebutenolidase: K3148_05325, K3148_07065.
  3-Chloro-2-methyldienelactone <=> 3-Chloro-2-methylmaleylacetate. 3-Chloro-2-methyldienelactone + H2O <=> 3-Chloro-2-methylmaleylacetate (R09220, EC 3.1.1.45). Catalysed by carboxymethylenebutenolidase: K3148_05325, K3148_07065.
  2-Chloro-5-methyl-cis-dienelactone <=> 2-Chloro-5-methylmaleylacetate. 2-Chloro-5-methyl-cis-dienelactone + H2O <=> 2-Chloro-5-methylmaleylacetate (R09222, EC 3.1.1.45). Catalysed by carboxymethylenebutenolidase: K3148_05325, K3148_07065.
  3,24-Dioxocholest-4-en-26-oyl-CoA <=> 3-Oxochol-4-en-24-oyl-CoA. 3,24-Dioxocholest-4-en-26-oyl-CoA + CoA <=> 3-Oxochol-4-en-24-oyl-CoA + Propanoyl-CoA (R13467, EC 2.3.1.16). Catalysed by acetyl-CoA acyltransferase: K3148_01960, K3148_06115.
  3,22-Dioxochol-4-en-24-oyl-CoA <=> 3-Oxopregnene-20-carboxyl-CoA. 3,22-Dioxochol-4-en-24-oyl-CoA + CoA <=> 3-Oxopregnene-20-carboxyl-CoA + Acetyl-CoA (R13471, EC 2.3.1.16). Catalysed by acetyl-CoA acyltransferase: K3148_01960, K3148_06115.
  3-[(3aS,4S,5R,7aS)-5-Hydroxy-7a-methyl-1-oxooctahydro-1H-inden-4-yl]-3-oxopropanoyl-CoA <=> (3aS,4S,5R,7aS)-5-Hydroxy-7a-methyl-1-oxooctahydro-1H-indene-4-carboxyl-CoA + Acetyl-CoA. 3-[(3aS,4S,5R,7aS)-5-Hydroxy-7a-methyl-1-oxooctahydro-1H-inden-4-yl]-3-oxopropanoyl-CoA + CoA <=> (3aS,4S,5R,7aS)-5-Hydroxy-7a-methyl-1-oxooctahydro-1H-indene-4-carboxyl-CoA + Acetyl-CoA (R13479, EC 2.3.1.16). Catalysed by acetyl-CoA acyltransferase: K3148_01960, K3148_06115.
  9-Carboxy-6-methyl-3,7-dioxononanoyl-CoA <=> 7-Carboxy-4-methyl-5-oxoheptanoyl-CoA. 9-Carboxy-6-methyl-3,7-dioxononanoyl-CoA + CoA <=> 7-Carboxy-4-methyl-5-oxoheptanoyl-CoA + Acetyl-CoA (R13483, EC 2.3.1.16). Catalysed by acetyl-CoA acyltransferase: K3148_01960, K3148_06115.

Other genes on the map:
  K3148_07670: CoA transferase [K01796; EC 5.1.99.4]
  K3148_01690: 2Fe-2S iron-sulfur cluster binding domain-containing protein [K04755]

Modules complete in this genome:
  Pentose phosphate pathway, non-oxidative phase, fructose-6P => ribose-5P (M00007)
  Entner-Doudoroff pathway, glucose-6P => glyceraldehyde-3P + pyruvate (M00008)
  CAM (Crassulacean acid metabolism), light (M00169)
